# De Novo Triacylglycerol Biosynthesis TG(24:1(15Z)/20:0/22:5(7Z,10Z,13Z,16Z,19Z)) (SMP0023840, PW024715)

Organism: Homo sapiens
Category: Metabolic

## Description
A triglyceride (TG, triacylglycerol, TAG, or triacylglyceride) is an ester derived from glycerol and three fatty acids. Triglycerides are the main constituents of body fat in humans and other animals, as well as vegetable fat. They are also present in the blood to enable the bidirectional transference of adipose fat and blood glucose from the liver, and are a major component of human skin oils. (Wikipedia) De novo biosynthesis of triglycerides is also known as the phosphatidic acid pathway, and it is mainly associated with the liver and adipose tissue. All membrane-localized enzymes are coloured dark green in the image. First, dihydroxyacetone phosphate (or glycerone phosphate) from glycolysis is used by the cytosolic enzyme glycerol-3-phosphate dehydrogenase [NAD(+)] to synthesize sn-glycerol 3-phosphate. Second, the mitochondrial outer membrane enzyme glycerol-3-phosphate acyltransferase esterifies an acyl-group to the sn-1 position of sn-glycerol 3-phosphate to form 1-acyl-sn-glycerol 3-phosphate (lysophosphatidic acid or LPA). The next three steps are localized to the endoplasmic reticulum membrane. The enzyme 1-acyl-sn-glycerol-3-phosphate acyltransferase converts LPA into phosphatidic acid (1,2-diacyl-sn-glycerol 3-phosphate) by esterifying an acyl-group to the sn-2 position of the glycerol backbone. Next, magnesium-dependent phosphatidate phosphatase catalyzes the conversion of phosphatidic acid into diacylglycerol. Last, the enzyme diacylglycerol O-acyltransferase synthesizes triacylglycerol from diacylglycerol and a fatty acyl-CoA.

## Reactions
1. NADH + Dihydroxyacetone phosphate + Hydrogen Ion => NAD + Glycerol 3-phosphate; catalysed by Glycerol-3-phosphate dehydrogenase [NAD(+)], cytoplasmic (GPD1)
2. Nervonoyl-CoA + Glycerol 3-phosphate => Coenzyme A + LPA(24:1(15Z)/0:0); catalysed by Glycerol-3-phosphate acyltransferase 1, mitochondrial (GPAM)
3. Eicosanoyl-CoA + LPA(24:1(15Z)/0:0) => Coenzyme A + PA(24:1(15Z)/20:0); catalysed by 1-acyl-sn-glycerol-3-phosphate acyltransferase alpha (AGPAT1)
4. PA(24:1(15Z)/20:0) + Water => DG(24:1(15Z)/20:0/0:0) + Phosphate; catalysed by Phosphatidate phosphatase LPIN1 (LPIN1)
5. DG(24:1(15Z)/20:0/0:0) + Clupanodonoyl-CoA => Coenzyme A + TG(24:1(15Z)/20:0/22:5(7Z,10Z,13Z,16Z,19Z)); catalysed by Diacylglycerol O-acyltransferase 1 (DGAT1)

## Linked pathways
Glycolysis via Dihydroxyacetone phosphate

## Proteins
Glycerol-3-phosphate acyltransferase 1, mitochondrial (GPAM, Q9HCL2); Glycerol-3-phosphate dehydrogenase [NAD(+)], cytoplasmic (GPD1, P21695); 1-acyl-sn-glycerol-3-phosphate acyltransferase alpha (AGPAT1, Q99943); Diacylglycerol O-acyltransferase 1 (DGAT1, O75907); Phosphatidate phosphatase LPIN1 (LPIN1, Q14693)

## Metabolites
Clupanodonoyl-CoA; Coenzyme A; DG(24:1(15Z)/20:0/0:0); Dihydroxyacetone phosphate; Eicosanoyl-CoA; Glycerol 3-phosphate; Hydrogen Ion; LPA(24:1(15Z)/0:0); NAD; NADH; Nervonoyl-CoA; PA(24:1(15Z)/20:0); Phosphate; TG(24:1(15Z)/20:0/22:5(7Z,10Z,13Z,16Z,19Z)); Water

## References
PMID 18238778, PMID 21873652, PMID 16214399, PMID 8944226, PMID 24549054, PMID 7772607, PMID 14702039, PMID 17974005